One subsystem of Generic genome-scale metabolic model of Homo sapiens (QuantitativeBiology/ai-hackathon-humangem), a genome-scale metabolic model of Homo sapiens: 4 reactions and 3 genes.

reaction | equation | compartment | EC | gene rule | PMID
lanosterol D24-reductase | 5alpha-cholesta-7,24-dien-3beta-ol + H+ + NADPH → lathosterol + NADP+ | cytosol | 1.3.1.72 | DHCR24 | 7946524
lathosterol,ferrocytochrome b5:oxygen oxidoreductase 5,6-dehydrogenating | H+ + lathosterol + NADH + O2 → 2 H2O + NAD+ + provitamin D3 | cytosol | 1.14.19.20 | SC5D | 11731337, 7946524
cholesterol:NADP+ delta7-oxidoreductase | H+ + NADPH + provitamin D3 → cholesterol + NADP+ | cytosol | 1.3.1.21 | DHCR7 | 15670717, 7946524, 9465114
lathosterol,ferrocytochrome b5:oxygen oxidoreductase 5,6-dehydrogenating | H+ + lathosterol + NADPH + O2 → 2 H2O + NADP+ + provitamin D3 | cytosol | 1.14.19.20 | SC5D | 11731337, 7946524

Genes: DHCR24, SC5D, DHCR7

Subsystem: Cholesterol biosynthesis 2